Fatty Acid Metabolism in an organism or community that the file does not name
Subsystem of SRR9274879.asm1 (Gibbons-Lab/2021_microbiome_course_data), a genome-scale metabolic model of an organism or community that the file does not name. It holds 21 reactions and 11 genes.
The model file names no subsystems; reactions are grouped by the subsystem or pathway that their identifiers have in BiGG, VMH, KEGG or MetaCyc, so a group may be only a fragment of its pathway.

- 2 trans 4 cis decadienoyl CoA + H+ + Nicotinamide adenine dinucleotide phosphate - reduced -> Trans-Dec-2-enoyl-CoA + Nicotinamide adenine dinucleotide phosphate in the cytosol. 2 4 dienoyl CoA reductase, encoded by k141_59_28.
- H2O + Linoleic coenzyme A -> Coenzyme A + H+ + Linoleic acid (all cis C18:2) n-6 in the cytosol. Linoleoyl-CoA hydrolase (18:2(9Z,12Z)) (EC 3.1.2.2), encoded by k141_79_14.
- ATP + Coenzyme A + Tetradecenoate (n-C14:1) -> AMP + Diphosphate + Tetradecenoyl-CoA (n-C14:1CoA) in the cytosol. Fatty acid  CoA ligase  tetradecenoate (EC 6.2.1.3), encoded by k141_53_33 or k141_53_38 or k141_53_90 or k141_74_89.
- ATP + Coenzyme A + Hexanoate (n-C6:0) -> AMP + Hexanoyl-CoA (n-C6:0CoA) + Diphosphate in the cytosol. Fatty acid  CoA ligase  hexanoate, no gene assigned.
- H2O + Vaccenyl coenzyme A -> Coenzyme A + H+ + Vaccenic acid in the cytosol. Palmitoyl Coenzyme A Hydrolase, encoded by k141_79_14.
- H+ + Malonyl CoA -> Acetyl-CoA + CO2 in the cytosol. Malonyl-CoA Decarboxylase cytoplasmic (EC 4.1.1.9), encoded by k141_47_2 and k141_85_45.
- Acetyl-CoA + 8 H+ + 3 Malonyl CoA + 6 Nicotinamide adenine dinucleotide phosphate - reduced -> 3 CO2 + 4 Coenzyme A + 2 H2O + 6 Nicotinamide adenine dinucleotide phosphate + Octanoate (n-C8:0) in the cytosol. Fatty acid synthase  n C80   lumped reaction (EC 2.3.1.85), encoded by (k141_32_1 and k141_47_1) or (k141_47_1 and k141_73_8).
- 3 H+ + Malonyl CoA + 2 Nicotinamide adenine dinucleotide phosphate - reduced + Octanoate (n-C8:0) -> CO2 + Coenzyme A + Decanoate (n-C10:0) + H2O + 2 Nicotinamide adenine dinucleotide phosphate in the cytosol. Fatty acid synthase  n C100 (EC 2.3.1.85), encoded by (k141_32_1 and k141_47_1) or (k141_47_1 and k141_73_8).
- Decanoate (n-C10:0) + 3 H+ + Malonyl CoA + 2 Nicotinamide adenine dinucleotide phosphate - reduced -> CO2 + Coenzyme A + Dodecanoate (n-C12:0) + H2O + 2 Nicotinamide adenine dinucleotide phosphate in the cytosol. Fatty acid synthase  n C120 (EC 2.3.1.85), encoded by (k141_32_1 and k141_47_1) or (k141_47_1 and k141_73_8).
- Dodecanoate (n-C12:0) + 3 H+ + Malonyl CoA + 2 Nicotinamide adenine dinucleotide phosphate - reduced -> CO2 + Coenzyme A + H2O + 2 Nicotinamide adenine dinucleotide phosphate + Tetradecanoate (n-C14:0) in the cytosol. Fatty acid synthase  n C140 (EC 2.3.1.85), encoded by (k141_32_1 and k141_47_1) or (k141_47_1 and k141_73_8).
- 3 H+ + Malonyl CoA + 2 Nicotinamide adenine dinucleotide phosphate - reduced + Tetradecanoate (n-C14:0) -> CO2 + Coenzyme A + H2O + Hexadecanoate (n-C16:0) + 2 Nicotinamide adenine dinucleotide phosphate in the cytosol. Fatty acid synthase  n C160 (EC 2.3.1.85), encoded by (k141_32_1 and k141_47_1) or (k141_47_1 and k141_73_8).
- 3 H+ + Hexadecanoate (n-C16:0) + Malonyl CoA + 2 Nicotinamide adenine dinucleotide phosphate - reduced -> CO2 + Coenzyme A + H2O + 2 Nicotinamide adenine dinucleotide phosphate + Octadecanoate (n-C18:0) in the cytosol. Fatty acid synthase  n C180 (EC 2.3.1.85), encoded by (k141_32_1 and k141_47_1) or (k141_47_1 and k141_73_8).
- ATP + 9 Coenzyme A + 8 Flavin adenine dinucleotide oxidized + 8 H2O + 8 Nicotinamide adenine dinucleotide + Octadecanoate (n-C18:0) -> 9 Acetyl-CoA + AMP + 8 Flavin adenine dinucleotide reduced + 8 H+ + 8 Nicotinamide adenine dinucleotide - reduced + Diphosphate in the cytosol. Fatty acid oxidation (octadecanoate), no gene assigned.
- 4 H+ + Hexadecanoate (n-C16:0) + Malonyl CoA + 3 Nicotinamide adenine dinucleotide phosphate - reduced + O2 -> CO2 + Coenzyme A + 3 H2O + 3 Nicotinamide adenine dinucleotide phosphate + Octadecenoate (n-C18:1) in the cytosol. Fatty acid synthase  n C181, encoded by k141_47_1 and k141_73_8.
- 4 H+ + Malonyl CoA + 3 Nicotinamide adenine dinucleotide phosphate - reduced + O2 + Tetradecanoate (n-C14:0) -> CO2 + Coenzyme A + 3 H2O + Hexadecenoate (n-C16:1) + 3 Nicotinamide adenine dinucleotide phosphate in the cytosol. Fatty acid synthase  n C161, encoded by k141_47_1 and k141_73_8.
- ATP + 8 Coenzyme A + 6 Flavin adenine dinucleotide oxidized + 7 H2O + Hexadecenoate (n-C16:1) + 7 Nicotinamide adenine dinucleotide -> 8 Acetyl-CoA + AMP + 6 Flavin adenine dinucleotide reduced + 7 H+ + 7 Nicotinamide adenine dinucleotide - reduced + Diphosphate in the cytosol. FAO11, no gene assigned.
- ATP + Coenzyme A + Dodecanoate (n-C12:0) -> AMP + Dodecanoyl-CoA (n-C12:0CoA) + Diphosphate in the cytosol. Long-Chain-Fatty-Acid Coenzyme A Ligase, encoded by k141_53_33 or k141_53_90 or k141_74_89.
- H2O + Pentanoyl-CoA -> Coenzyme A + H+ + Pentanoate in the cytosol. Fatty acid CoA thioesterase  pentanoate, encoded by k141_79_14.
- ATP + Coenzyme A + Pentanoate -> AMP + Diphosphate + Pentanoyl-CoA in the cytosol. Fatty acid  CoA ligase  pentanoate, no gene assigned.
- H2O + Heptanoyl-COA -> Coenzyme A + H+ + Heptanoate in the cytosol. Fatty acid CoA thioesterase  heptanoate, encoded by k141_79_14.
- ATP + Coenzyme A + Heptanoate -> AMP + Heptanoyl-COA + Diphosphate in the cytosol. Acyl-CoA synthetase (7:0), encoded by k141_53_38 or k141_74_89.